Thiamine metabolism in Parabacteroides merdae
Subsystem of 46503.2312 (emmamglass/PATHGENN), a genome-scale metabolic model of Parabacteroides merdae. It holds 8 reactions and 13 genes.
The model file names no subsystems; reactions are grouped by the subsystem or pathway that their identifiers have in BiGG, VMH, KEGG or MetaCyc, so a group may be only a fragment of its pathway.
Gene identifiers with a prefix, such as pdn:HMPREF9137_0302, appear to be sequence matches in KEGG and can belong to other species.

- Toxopyrimidine + ATP ⇌ ADP + H+ + 4-Amino-5-phosphomethyl-2-methylpyrimidine in the cytosol. Hydroxymethylpyrimidine Kinase (Phosphorylating) (EC 2.7.1.49), encoded by pdn:HMPREF9137_0302 or pru:PRU_2766 or pje:CRM71_07580 or peo:AS203_08770 or parc:CI960_09030.
- 4-Amino-5-phosphomethyl-2-methylpyrimidine + ATP ⇌ 4-Amino-2-methyl-5-diphosphomethylpyrimidine + ADP in the cytosol. Hydroxymethylpyrimidine Phosphokinase (EC 2.7.4.7), encoded by pdn:HMPREF9137_0302 or pru:PRU_2766 or pje:CRM71_07580 or peo:AS203_08770 or parc:CI960_09030.
- 4-Methyl-5--2-phosphoethyl-thiazole + H+ + 4-Amino-2-methyl-5-diphosphomethylpyrimidine ⇌ PPi + Thiamine phosphate in the cytosol. Tmp-Ppase (EC 2.5.1.3), encoded by pdi:BDI_1061 or parc:CI960_09020.
- Thiamine phosphate + ATP → ADP + TPP in the cytosol. ATP:thiamin-phosphate phosphotransferase (EC 2.7.4.16), encoded by pdi:BDI_3941.
- Thiamin + ATP ⇌ TPP + AMP + H+ in the cytosol. Thiamine Pyrophosphokinase (EC 2.7.6.2), encoded by pdi:BDI_3529.
- H2O + TPP ⇌ Phosphate + H+ + Thiamine phosphate in the cytosol. Thiamin Diphosphate Phosphohydrolase (EC 3.6.1.15), encoded by psuu:Psuf_007680 or pdi:BDI_3377.
- H2O + Thiamine phosphate → Phosphate + H+ + Thiamin in the cytosol. Rxnqt-4191.D (EC 3.1.3.-, 3.1.3.100, 3.1.3.2), encoded by pdi:BDI_0912 or psuu:Psuf_007680 or pdi:BDI_3377.
- Pyruvate + H+ + Glyceraldehyde3-phosphate → CO2 + 1-deoxy-D-xylulose5-phosphate in the cytosol. 1-Deoxy-D-Xylulose-5-Phosphate Synthase (EC 2.2.1.7), encoded by parc:CI960_19540.

Genes: pdi:BDI_3529, pdi:BDI_3941, pdn:HMPREF9137_0302, pru:PRU_2766, pje:CRM71_07580, peo:AS203_08770, parc:CI960_09030, pdi:BDI_1061, parc:CI960_09020, pdi:BDI_0912, psuu:Psuf_007680, pdi:BDI_3377, parc:CI960_19540